1806053.29 (emmamglass/PATHGENN): Porphyrin and chlorophyll metabolism
Organism: Corynebacterium diphtheriae bv. mitis
43 reactions and 41 genes.
The model file names no subsystems; reactions are grouped by the subsystem or pathway that their identifiers have in BiGG, VMH, KEGG or MetaCyc, so a group may be only a fragment of its pathway.
Gene identifiers with a prefix, such as cdp:CD241_1166, appear to be sequence matches in KEGG and can belong to other species.

reaction | equation | compartment | EC | gene rule | PMID
S-Adenosyl-L-Methionine:1-Precorrin-6Y C5,15-Methyltransferase (C-12-Decarboxylating) | Precorrin 6B + 2 S-Adenosyl-L-methionine <-> Precorrin 8 + CO2 + 2 S-Adenosyl-homocysteine + 2 H+ | cytosol | 2.1.1.132 | cdp:CD241_1166 | -
Uroporphyrinogen Methyltransferase | 2 S-Adenosyl-L-methionine + UroporphyrinogenIII <-> Precorrin 2 + 2 S-Adenosyl-homocysteine + H+ | cytosol | 2.1.1.107 | cdi:DIP0402 or cdi:DIP1484 | -
Precorrin 5 <=> Precorrin 6X | Precorrin 5 + H2O + S-Adenosyl-L-methionine <-> Precorrin 6A + S-Adenosyl-homocysteine + Acetate + 2 H+ | cytosol | 2.1.1.152 | mbry:B1812_16085 or cdh:CDB402_0709 | -
S-Adenosyl-L-Methionine:Cobalt-Precorrin-5B (C1)-Methyltransferase | Cobalt-precorrin 5B + S-Adenosyl-L-methionine <-> Cobalt-precorrin 6 + S-Adenosyl-homocysteine + H+ | cytosol | 2.1.1.195 | pth:PTH_0951 or fpr:FP2_02770 or fpa:FPR_29210 or fpra:CG447_11805 | -
S-adenosyl-L-methionine:precorrin-4 C11 methyltransferase | Precorrin 4 + S-Adenosyl-L-methionine <-> Precorrin 5 + S-Adenosyl-homocysteine + H+ | cytosol | 2.1.1.133 | cdh:CDB402_1144 | -
Precorrin-4 C11-Methyltransferase | Cobalt-precorrin 4 + S-Adenosyl-L-methionine <-> Cobalt-precorrin 5 + S-Adenosyl-homocysteine | cytosol | 2.1.1.133 | cdh:CDB402_1144 | -
S-Adenosyl-L-methionine:precorrin-3B C17-methyltransferase | Precorrin 3B + S-Adenosyl-L-methionine <-> Precorrin 4 + S-Adenosyl-homocysteine + 2 H+ | cytosol | 2.1.1.131 | cdh:CDB402_1142 | -
precorrin-3B C17-methyltransferase | Cobalt-precorrin 3 + S-Adenosyl-L-methionine <-> Cobalt-precorrin 4 + S-Adenosyl-homocysteine + H+ | cytosol | 2.1.1.131 | cdh:CDB402_1142 | -
S-Adenosyl-L-methionine:precorrin-4 C20-methyltransferase | S-Adenosyl-L-methionine + Precorrin 2 <-> Precorrin 3A + S-Adenosyl-homocysteine + H+ | cytosol | 2.1.1.130 | cdh:CDB402_1142 | -
S-adenosyl-L-methionine:cobalt-factor-II C20-methyltransferase | S-Adenosyl-L-methionine + Cobalt-precorrin 2 <-> Cobalt-factor III + S-Adenosyl-homocysteine + H+ | cytosol | 2.1.1.151 | cdh:CDB402_1142 | -
precorrin-3A,NADH:oxygen oxidoreductase (20-hydroxylating) | Precorrin 3A + NADH + O2 + 2 H+ <-> Precorrin 3B + H2O + NAD | cytosol | 1.14.13.83 | cde:CDHC02_1139 | -
precorrin-6A reductase | NADPH + 2 H+ + Cobalt-precorrin 6 <-> Cobalt-precorrin 6B + NADP | cytosol | 1.3.1.54 | cdh:CDB402_1143 | -
precorrin-6Y:NADP+ oxidoreductase | NADP + Precorrin 6B <-> Precorrin 6A + NADPH + H+ | cytosol | 1.3.1.54 | cdh:CDB402_1143 | -
Precorrin 8X 11,12-methylmutase | 3 H+ + Precorrin 8 <-> Hydrogenobyrinate | cytosol | 5.4.1.2, 5.4.99.61 | cdi:DIP1232 | -
rxn06887 | Hydrogenobyrinate + 2 H2O + 2 ATP + 2 L-Glutamine <-> 2 ADP + 2 Phosphate + 2 L-Glutamate + 2 H+ + Hydrogenobyrinate diamide | cytosol | 6.3.5.9 | cdp:CD241_1433 | -
adenosylcobyric acid synthase (glutamine-hydrolysing) | Adenosyl cobyrinate diamide + 4 H2O + 4 ATP + 4 L-Glutamine <-> Adenosylcobyric acid + 4 ADP + 4 Phosphate + 4 L-Glutamate + 4 H+ | cytosol | 6.3.5.10 | cde:CDHC02_1392 or gur:Gura_0041 | -
Cobyrinate:L-Glutamine Amido-Ligase (Adp-Forming) | Cobyrinate + 2 H2O + 2 ATP + 2 L-Glutamine <-> 2 ADP + 2 Phosphate + 2 L-Glutamate + 2 H+ + Cob(II)yrinate diamide | cytosol | 6.3.5.11 | cdp:CD241_1433 | -
Hydrogenobyrinic-Acid-A,C-Diamide:Cobalt Cobalt-Ligase (Adp-Forming) | Co2+ + Hydrogenobyrinate diamide + H2O + ATP <-> Cob(II)yrinate diamide + ADP + Phosphate + 5 H+ | cytosol | 6.6.1.2 | cdh:CDB402_1139 | -
Adenosylcobinamide-Phosphate Synthase | (R)-1-Aminopropan-2-yl phosphate + ATP + Adenosylcobyric acid <-> ADP + Phosphate + H+ + Adenosyl cobinamide phosphate | cytosol | 6.3.1.10 | cdw:CDPW8_1677 | -
rxn04413 | Adenosyl cobinamide + GTP <-> Adenosyl cobinamide phosphate + GDP + H+ | cytosol | 2.7.1.156 | cdz:CD31A_1647 | -
Adenosyl cobinamide phosphate guanyltransferase | GTP + Adenosyl cobinamide phosphate <-> Adenosylcobinamide-GDP + PPi | cytosol | 2.7.7.62 | cdz:CD31A_1647 | -
Cobs | alpha-Ribazole + Adenosylcobinamide-GDP <-> H+ + GMP + Calomide | cytosol | 2.7.8.26 | cdz:CD31A_1649 | -
Atp:Cob(I)Alamin Co-Beta-Adenosyltransferase | Cbl + ATP <-> Calomide + Triphosphate | cytosol | 2.5.1.17 | cdi:DIP1888 or cdp:CD241_1434 | -
ATP:cobinamide Cobeta-adenosyltransferase | Cobinamide + ATP <-> Triphosphate + Adenosyl cobinamide | cytosol | 2.5.1.17 | cdi:DIP1888 or cdp:CD241_1434 | -
ATP:cob(I)yrinic acid-a,c-diamide Cobeta-adenosyltransferase | Cob(I)yrinate diamide + ATP <-> Adenosyl cobyrinate diamide + Triphosphate | cytosol | 2.5.1.17 | cdi:DIP1888 or cdp:CD241_1434 | -
Adenosyl cobinamide kinase | Adenosyl cobinamide + ATP <-> Adenosyl cobinamide phosphate + ADP + H+ | cytosol | 2.7.1.156 | cdz:CD31A_1647 | -
adenosylcobyric acid:(R)-1-aminopropan-2-ol ligase (ADP-forming) | 1-Aminopropan-2-ol + ATP + Adenosylcobyric acid <-> ADP + Phosphate + H+ + Adenosyl cobinamide | cytosol | 6.3.1.10 | cdw:CDPW8_1677 | -
RXN-10642 | UroporphyrinogenI + 4 H+ -> CoproporphyrinogenI + 4 CO2 | cytosol | 4.1.1.37 | cdp:CD241_0346 | -
CobT | Dimethylbenzimidazole + Nicotinate ribonucleotide <-> Niacin + alpha-Ribazole 5'-phosphate + H+ | cytosol | 2.4.2.21 | cdz:CD31A_1648 or bpl:BURPS1106A_1037 | -
alpha-ribazole 5-phosphate phosphatase | H2O + alpha-Ribazole 5'-phosphate -> alpha-Ribazole + Phosphate | cytosol | 3.1.3.73 | cds:CDC7B_1662 | -
(S)-4-Amino-5-oxopentanoate 4,5-aminomutase | L-Glutamate1-semialdehyde <-> 5-Aminolevulinate | cytosol | 5.4.3.8 | cdd:CDCE8392_0361 | -
5-Aminolevulinate hydro-lyase(adding 5-aminolevulinate and | 2 5-Aminolevulinate -> 2 H2O + H+ + Porphobilinogen | cytosol | 4.2.1.24 | cdp:CD241_0342 | -
(4-[2-carboxyethyl]-3-[carboxymethyl]pyrrol-2-yl)methyltransferase (hydrolysing) | 4 Porphobilinogen + H2O -> 4 NH3 + Hydroxymethylbilane | cytosol | 2.5.1.61, 4.3.1.8 | cdi:DIP0401 | -
Hydroxymethylbilane hydro-lyase(cyclizing) | Hydroxymethylbilane <-> UroporphyrinogenIII + H2O | cytosol | 4.2.1.75 | cdi:DIP0402 | -
Uroporphyrinogen Iii Decarboxylase | 4 H+ + UroporphyrinogenIII -> CoproporphyrinogenIII + 4 CO2 | cytosol | 4.1.1.37 | cdp:CD241_0346 | -
Coproporphyrinogen-Iii:S-Adenosyl-L-Methionine Oxidoreductase(Decarboxylating) | 2 S-Adenosyl-L-methionine + CoproporphyrinogenIII <-> 2 CO2 + 2 L-Methionine + ProtoporphyrinogenIX + 2 5'-Deoxyadenosine | cytosol | 1.3.98.3, 1.3.99.22 | kbs:EPA93_30765 | -
Protoporphyrinogen Oxidase (Ppox) | 2 ProtoporphyrinogenIX + 3 O2 <-> 6 H2O + 2 Protoporphyrin | cytosol | 1.3.3.4 | lxx:Lxx01060 or cdi:DIP0408 | -
Magnesium-protoporphyrin IX chelatase | Mg + Protoporphyrin + H2O + ATP <-> Mg-protoporphyrin IX + ADP + Phosphate + 3 H+ | cytosol | 6.6.1.1 | rha:RHA1_ro06614 or cdd:CDCE8392_1410 or hnv:DDQ68_09685 | -
FCLT | Protoporphyrin + Fe2+ <-> Heme + 2 H+ | cytosol | 4.99.1.1 | soo:FBF35_02515 or cds:CDC7B_1276 | -
Heme O Biosynthesis | Heme + Farnesyldiphosphate + H2O <-> hemeO + PPi + H+ | cytosol | 2.5.1.- | cdp:CD241_1231 | -
Ferroxidase, Iron Ii:Oxygen Oxidoreductase | 4 Fe2+ + O2 + 4 H+ <-> 4 fe3 + 2 H2O | cytosol | 1.16.3.1 | plh:VT85_11230 | -
Anaerobic Cobalt Chelatase | Sirohydrochlorin + Co2+ <-> Cobalt-precorrin 2 + 2 H+ | cytosol | 4.99.1.3 | kal:KALB_1452 | -
precorrin-8X methylmutase | Cobalt-precorrin 8 <-> H+ + Cobyrinate | cytosol | 5.4.1.2, 5.4.99.60 | cdi:DIP1232 | -